Model Exported from COBRA Toolbox (Apolinario8/UC_projeto): Reactions with no subsystem (part 5 of 6)
Organism: an organism or community that the file does not name
573 reactions and 361 genes.

402. L-tryptophan:oxygen 2,3-oxidoreductase (decyclizing) (TRP23OR)
   O2 + L-Tryptophan => L-Formylkynurenine  (cytoplasm)

403. allophanate hydrolase (ALPH)
   Allophanate + 3 H+ + H2O => 2 CO2 + 2 Ammonium  (cytoplasm)
   Genes: COBRAProtein756 [maker_Scaffold_1936-snap-gene-0.28]

404. dihydroxy-acid dehydratase (DHAD)
   (R)-2,3-Dihydroxy-3-methylpentanoate => (S)-3-Methyl-2-oxopentanoate + H2O  (cytoplasm)
   Genes: COBRAProtein534 [maker_Scaffold_449-augustus-gene-0.26]

405. dihydroxy-acid dehydratase, 3-Methyl-2-oxobutanoate (DHAD(3mob))
   (R)-2,3-Dihydroxy-3-methylbutanoate => 3-Methyl-2-oxobutanoate + H2O  (cytoplasm)
   Genes: COBRAProtein534 [maker_Scaffold_449-augustus-gene-0.26]

406. ketol-acid reductoisomerase, (R)-2,3-Dihydroxy-3-methylpentanoate forming (KARI(23dhmp))
   (R)-3-Hydroxy-3-methyl-2-oxopentanoate + H+ + Nicotinamide adenine dinucleotide phosphate - reduced => (R)-2,3-Dihydroxy-3-methylpentanoate + Nicotinamide adenine dinucleotide phosphate  (chloroplast)
   Genes: COBRAProtein535 [maker_Scaffold_246-augustus-gene-0.99]

407. ketol-acid reductoisomerase,  3-Hydroxy-3-methyl-2-oxobutanoic acid forming (KARI(3hmoa))
   (S)-2-Acetolactate <=> 3-Hydroxy-3-methyl-2-oxobutanoic acid  (chloroplast)
   Genes: COBRAProtein535 [maker_Scaffold_246-augustus-gene-0.99]

408. ketol-acid reductoisomerase, (R)-2,3-Dihydroxy-3-methylbutanoate forming (KARI(23dhmb))
   3-Hydroxy-3-methyl-2-oxobutanoic acid + H+ + Nicotinamide adenine dinucleotide phosphate - reduced => (R)-2,3-Dihydroxy-3-methylbutanoate + Nicotinamide adenine dinucleotide phosphate  (chloroplast)
   Genes: COBRAProtein535 [maker_Scaffold_246-augustus-gene-0.99]

409. dihydroxy-acid dehydratase, 3-Methyl-2-oxobutanoate, chloroplast (DHAD(3mob)h)
   (R)-2,3-Dihydroxy-3-methylbutanoate => 3-Methyl-2-oxobutanoate + H2O  (chloroplast)
   Genes: COBRAProtein534 [maker_Scaffold_449-augustus-gene-0.26]

410. leucine---tRNA ligase (LEUTL)
   ATP + L-Leucine + tRNA(Leu) => AMP + L-Leucyl-tRNA(Leu) + Diphosphate  (cytoplasm)
   Genes: COBRAProtein761 [maker_Scaffold_1250-snap-gene-0.69] or COBRAProtein762 [maker_Scaffold_1606-snap-gene-0.29]

411. valine---tRNA ligase (VALTL)
   ATP + tRNA(Val) + L-Valine => AMP + Diphosphate + L-Valyl-tRNA(Val)  (cytoplasm)
   Genes: COBRAProtein763 [genemark_Scaffold_853-abinit-gene-0.11] or COBRAProtein764 [maker_Scaffold_1214-augustus-gene-0.73]

412. methylglutaconyl-coa hydratase (MGC)
   Hydroxymethylglutaryl-CoA <=> 3-Methylglutaconyl-CoA + H2O  (mitochondrion)
   Genes: COBRAProtein765 [maker_Scaffold_555-augustus-gene-0.36]

413. Pyridoxamine-5'-phosphate phosphohydrolase (PYAMPP)
   H2O + Pyridoxamine phosphate => Phosphate + Pyridoxamine  (cytoplasm)
   Genes: COBRAProtein771 [genemark_Scaffold_803-abinit-gene-0.16]

414. serine racemase (srCv)
   L-Serine => ser-D  (cytoplasm)
   Genes: COBRAProtein778 [maker_Scaffold_221-snap-gene-0.95] Closed in the default model.

415. D-serine dehydrase (dsdCv)
   ser-D => Ammonium + Pyruvate  (cytoplasm)
   Genes: COBRAProtein208 [maker_Scaffold_732-augustus-gene-0.46] or COBRAProtein778 [maker_Scaffold_221-snap-gene-0.95]

416. L-serine hydro-lyase; Cystathionine beta-synthase (cbsynCv)
   L-Homocysteine + L-Serine => L-Cystathionine + H2O  (chloroplast)
   Genes: COBRAProtein208 [maker_Scaffold_732-augustus-gene-0.46]

417. L-cystathionine cysteine-lyase (cyscyslCv)
   L-Cystathionine + H2O => 2-Oxobutanoate + L-Cysteine + Ammonium  (chloroplast)
   Genes: COBRAProtein208 [maker_Scaffold_732-augustus-gene-0.46]

418. acetolactate synthase, 2-Aceto-2-hydroxybutanoate forming (ACAS(2ahbut))
   2-(alpha-Hydroxyethyl)thiamine diphosphate + 2-Oxobutanoate => (S)-2-Aceto-2-hydroxybutanoate + Thiamine diphosphate  (chloroplast)
   Genes: (COBRAProtein156 [maker_Scaffold_65-augustus-gene-0.278] and COBRAProtein155 [maker_Scaffold_2223-augustus-gene-0.15]) or (COBRAProtein156 [maker_Scaffold_65-augustus-gene-0.278] and COBRAProtein157 [maker_Scaffold_93-snap-gene-0.57]) or (COBRAProtein156 [maker_Scaffold_65-augustus-gene-0.278] and COBRAProtein158 [snap_masked_Scaffold_2223-abinit-gene-0.12])

419. 3-Mercaptopyruvate:cyanide sulfurtransferase (mcsCv)
   Mercaptopyruvate + sul => H+ + Pyruvate + Thiosulfate  (mitochondrion)
   Genes: COBRAProtein779 [maker_Scaffold_1164-augustus-gene-0.62]

420. methylmalonate:CoA ligase (AMP-forming) (mmlCv)
   ATP + Coenzyme A + Methylmalonate => AMP + Diphosphate + (R)-Methylmalonyl-CoA  (mitochondrion)
   Genes: COBRAProtein781 [genemark_Scaffold_805-abinit-gene-0.24]

421. Methylmalonyl-CoA epimerase (mmcoaeCv)
   (R)-Methylmalonyl-CoA <=> (S)-Methylmalonyl-CoA  (mitochondrion)
   Genes: COBRAProtein791 [maker_Scaffold_127-snap-gene-0.85]

422. L-Arginine amidinohydrolase (argCv)
   L-Arginine + H+ + H2O => L-Ornithine + Urea  (cytoplasm)

423. Urea amidohydrolase (uahCv)
   H+ + H2O + Urea => CO2 + 2 Ammonium  (cytoplasm)

424. aminobutyraldehyde dehydrogenase (aadCv)
   4-Aminobutanal + H2O + Nicotinamide adenine dinucleotide => 4-Aminobutanoate + 2 H+ + Nicotinamide adenine dinucleotide - reduced  (mitochondrion)
   Genes: COBRAProtein786 [maker_Scaffold_1569-snap-gene-0.37]

425. L-Phenylalanine:oxygen oxidoreductase (deaminating) (pooCv)
   H2O + O2 + L-Phenylalanine => Hydrogen peroxide + Ammonium + Phenylpyruvate  (chloroplast)
   Genes: COBRAProtein112 [maker_Scaffold_65-snap-gene-0.312]

426. L-Tyrosine:oxygen oxidoreductase (deaminating) (tooCv)
   H2O + O2 + L-Tyrosine => 3-(4-Hydroxyphenyl)pyruvate + Hydrogen peroxide + Ammonium  (chloroplast)
   Genes: COBRAProtein112 [maker_Scaffold_65-snap-gene-0.312]

427. L-ascorbate peroxidase (ascbpoCv)
   Ascorbate + Hydrogen peroxide => Dehydroascorbate + 2 H2O  (thylakoid)
   Genes: COBRAProtein788 [maker_Scaffold_556-augustus-gene-0.48]

428. stachyose galactohydrolase, cytosol (syghcCv)
   H2O + stc => D-Galactose + Raffinose  (cytoplasm)
   Genes: COBRAProtein313 [augustus_masked_Scaffold_151-abinit-gene-0.1] or COBRAProtein314 [maker_Scaffold_78-snap-gene-0.313]

429. galactose oxidase (galoCv)
   D-Galactose + O2 => Hydrogen peroxide + galctn-D  (cytoplasm)
   Genes: COBRAProtein799 [maker_Scaffold_76-augustus-gene-0.239]

430. raffinose galactohydrolase, cytosol (rghCv)
   H2O + Raffinose => D-Galactose + Sucrose  (cytoplasm)
   Genes: COBRAProtein313 [augustus_masked_Scaffold_151-abinit-gene-0.1] or COBRAProtein314 [maker_Scaffold_78-snap-gene-0.313]

431. raffinose fructohydrolase (rfhCv)
   H2O + Raffinose => beta-D-fructose + Melibiose  (cytoplasm)
   Genes: COBRAProtein710 [genemark_Scaffold_1826-abinit-gene-0.6]

432. melibiose galactohydrolase (glc-A), cytosol (mghac)
   H2O + Melibiose => D-Galactose + alpha-D-glucose  (cytoplasm)
   Genes: COBRAProtein313 [augustus_masked_Scaffold_151-abinit-gene-0.1] or COBRAProtein314 [maker_Scaffold_78-snap-gene-0.313]

433. melibiose galactohydrolase (glc-B), cytosol (mghbc)
   H2O + Melibiose => D-Galactose + beta-D-glucose  (cytoplasm)
   Genes: COBRAProtein313 [augustus_masked_Scaffold_151-abinit-gene-0.1] or COBRAProtein314 [maker_Scaffold_78-snap-gene-0.313]

434. Glucokinase/hexokinase (glc-B) (GLUKB)
   ATP + beta-D-glucose => ADP + beta-D-glucose 6-phosphate + H+  (cytoplasm)
   Genes: COBRAProtein271 [maker_Scaffold_772-augustus-gene-0.100]

435. glucose-6-phosphate isomerase (g6p-B) (PGIB)
   beta-D-glucose 6-phosphate <=> beta-D-Fructose 6-phosphate  (cytoplasm)
   Genes: COBRAProtein368 [maker_Scaffold_1569-augustus-gene-0.34]

436. phosphofructokinase, cytosol (pfkCv)
   ATP + beta-D-Fructose 6-phosphate => ADP + beta-D-Fructose 1,6-bisphosphate + H+  (cytoplasm)
   Genes: COBRAProtein790 [maker_Scaffold_145-snap-gene-0.55]

437. fructose-bisphosphate aldolase, cytosol (fbaCv)
   beta-D-Fructose 1,6-bisphosphate => Dihydroxyacetone phosphate + D-glyceraldehyde 3-phosphate  (cytoplasm)
   Genes: COBRAProtein170 [genemark_Scaffold_470-abinit-gene-0.19] or COBRAProtein172 [maker_Scaffold_225-augustus-gene-0.192] Closed in the default model.

438. triosephosphate isomerase, cytosol (tpiCv)
   Dihydroxyacetone phosphate => D-glyceraldehyde 3-phosphate  (cytoplasm)
   Genes: COBRAProtein789 [maker_Scaffold_522-augustus-gene-0.34] Closed in the default model.

439. Glycerate dehydrogenase, chloroplast (glycltdhCv)
   Glyoxylate + H+ + Nicotinamide adenine dinucleotide - reduced => Glycolate + Nicotinamide adenine dinucleotide  (chloroplast)
   Genes: COBRAProtein397 [maker_Scaffold_145-augustus-gene-0.53]

440. Glycerate dehydrogenase, chloroplast (glydhhCv)
   H+ + Nicotinamide adenine dinucleotide - reduced + Hydroxypyruvate => (R)-Glycerate + Nicotinamide adenine dinucleotide  (chloroplast)
   Genes: COBRAProtein397 [maker_Scaffold_145-augustus-gene-0.53]

441. FAD diphosphatase (faddpCv)
   Flavin adenine dinucleotide oxidized + H2O <=> AMP + FMN + 3 H+  (cytoplasm)
   Genes: COBRAProtein794 [maker_Scaffold_44-augustus-gene-0.186]

442. riboflavin-5-phosphate phosphohydrolase (acid optimum) (R5PPH)
   FMN + H2O => Phosphate + Riboflavin  (cytoplasm)
   Genes: COBRAProtein695 [maker_Scaffold_354-augustus-gene-0.71]

443. ATP:riboflavin 5'-phosphotransferase (ARPT)
   ATP + Riboflavin => ADP + FMN + H+  (cytoplasm)
   Genes: COBRAProtein689 [maker_Scaffold_1118-augustus-gene-0.18]

444. D-glucitol:NAD+ 2-oxidoreductase (sbtr2hCv)
   Nicotinamide adenine dinucleotide + D-Sorbitol => beta-D-fructose + H+ + Nicotinamide adenine dinucleotide - reduced  (chloroplast)
   Genes: COBRAProtein798 [maker_Scaffold_368-snap-gene-0.44]

445. 3-O-alpha-D-galactosyl-1D-myo-inositol galactohydrolase, cytosol (oagmigCv)
   1-alpha-D-Galactosyl-myo-inositol + H2O => D-Galactose + myo-Inositol  (cytoplasm)
   Genes: COBRAProtein313 [augustus_masked_Scaffold_151-abinit-gene-0.1] or COBRAProtein314 [maker_Scaffold_78-snap-gene-0.313]

446. myo-Inositol:oxygen oxidoreductase (MIOOR)
   myo-Inositol + O2 => D-Glucuronate + H+ + H2O  (cytoplasm)
   Genes: COBRAProtein423 [augustus_masked_Scaffold_78-abinit-gene-0.10]

447. stachyose fructohydrolase (sfhCv)
   H2O + stc => beta-D-fructose + Manninotriose  (cytoplasm)
   Genes: COBRAProtein710 [genemark_Scaffold_1826-abinit-gene-0.6]

448. manninotriose galactohydrolase, cytosol (mtghc)
   H2O + Manninotriose => D-Galactose + Melibiose  (cytoplasm)
   Genes: COBRAProtein313 [augustus_masked_Scaffold_151-abinit-gene-0.1] or COBRAProtein314 [maker_Scaffold_78-snap-gene-0.313]

449. ADP:ATP adenylyltransferase (adatt)
   ADP + ATP + H+ => Phosphate + P1,P4-Bis(5'-adenosyl) tetraphosphate  (cytoplasm)

450. bis(5-nucleosyl)-tetraphosphatase (symmetrical) (btps)
   H2O + P1,P4-Bis(5'-adenosyl) tetraphosphate => 2 ADP + 2 H+  (cytoplasm)

451. bis(5-adenosyl)-triphosphatase (btp)
   H2O + P1,P3-Bis(5'-adenosyl) triphosphate => ADP + AMP + 2 H+  (cytoplasm)
   Genes: COBRAProtein800 [snap_masked_Scaffold_346-abinit-gene-0.76]

452. phosphatidate phosphatase (16:0/18:1(11z)), chloroplast (papa16018111zhCv)
   H2O + 1-hexadecanoyl,2-(11Z)-octadecenoyl-sn-glycerol 3-phosphate => Phosphate + 1,2-Diacyl-sn-glycerol (1-hexadecanoyl,2-(11Z)-octadecenoyl, 16:0/18:1(11Z))  (chloroplast)
   Genes: COBRAProtein319 [maker_Scaffold_1521-augustus-gene-0.24] or COBRAProtein320 [maker_Scaffold_1571-augustus-gene-0.57]

453. 4-amino-2-methyl-5-phosphomethylpyrimidine synthetase (S-Adenosyl-L-methionine using) (AMPMSh)
   5-amino-1-(5-phospho-D-ribosyl)imidazole + S-Adenosyl-L-methionine => Formate + 2 H+ + L-Methionine + Carbon monoxide + 5-Deoxyadenosine + 4-Amino-2-methyl-5-phosphomethylpyrimidine  (chloroplast)
   Genes: COBRAProtein802 [maker_Scaffold_1050-augustus-gene-0.33]

454. malonyl-[acyl-carrier protein] O-methyltransferase (MACPOMh)
   S-Adenosyl-L-methionine + Malonyl-[acyl-carrier protein] => S-Adenosyl-L-homocysteine + H+ + Malonyl-[acyl-carrier protein] methyl ester  (chloroplast)
   Genes: COBRAProtein808 [maker_Scaffold_1276-snap-gene-0.44]

455. malonyl-[acyl-carrier protein]-methyl-ester:malonyl-[acyl-carrier protein] C-acyltransferase (MACPACh)
   Malonyl-[acyl-carrier protein] + Malonyl-[acyl-carrier protein] methyl ester => acyl carrier protein + CO2 + 3-Ketoglutaryl-[acyl-carrier protein] methyl ester  (chloroplast)
   Genes: COBRAProtein233 [genemark_Scaffold_2003-abinit-gene-0.4] or COBRAProtein235 [maker_Scaffold_805-augustus-gene-0.126] or COBRAProtein234 [maker_Scaffold_3095-snap-gene-0.8]

456. 3-hydroxyglutaryl-[acp]-methyl-ester:NADP+ oxidoreductase (HGACPOh)
   H+ + Nicotinamide adenine dinucleotide phosphate - reduced + 3-Ketoglutaryl-[acyl-carrier protein] methyl ester => Nicotinamide adenine dinucleotide phosphate + 3-Hydroxyglutaryl-[acyl-carrier protein] methyl ester  (chloroplast)
   Genes: COBRAProtein147 [maker_Scaffold_945-augustus-gene-0.41] or COBRAProtein166 [maker_Scaffold_102-augustus-gene-0.32]

457. 3-hydroxyglutaryl-[acp]-methyl-ester hydro-lyase (HGACPLh)
   3-Hydroxyglutaryl-[acyl-carrier protein] methyl ester => H2O + Enoylglutaryl-[acyl-carrier protein] methyl ester  (chloroplast)
   Genes: COBRAProtein232 [genemark_Scaffold_793-abinit-gene-0.10]

458. glutaryl-[acp]-methyl-ester:NADP+ oxidoreductase (GACPOh)
   H+ + Nicotinamide adenine dinucleotide phosphate - reduced + Enoylglutaryl-[acyl-carrier protein] methyl ester => Nicotinamide adenine dinucleotide phosphate + Glutaryl-[acyl-carrier protein] methyl ester  (chloroplast)
   Genes: COBRAProtein242 [maker_Scaffold_224-augustus-gene-0.64]

459. glutaryl-[acp]-methyl-ester:malonyl-[acyl-carrier protein] C-acyltransferase (decarboxylating) (GACPACh)
   Malonyl-[acyl-carrier protein] + Glutaryl-[acyl-carrier protein] methyl ester => acyl carrier protein + CO2 + 3-Ketopimeloyl-[acyl-carrier protein] methyl ester  (chloroplast)
   Genes: COBRAProtein233 [genemark_Scaffold_2003-abinit-gene-0.4] or COBRAProtein235 [maker_Scaffold_805-augustus-gene-0.126] or COBRAProtein234 [maker_Scaffold_3095-snap-gene-0.8]

460. 3-hydroxypimeloyl-[acp]-methyl-ester:NADP+ oxidoreductase (HPACPOh)
   H+ + Nicotinamide adenine dinucleotide phosphate - reduced + 3-Ketopimeloyl-[acyl-carrier protein] methyl ester => Nicotinamide adenine dinucleotide phosphate + 3-Hydroxypimeloyl-[acyl-carrier protein] methyl ester  (chloroplast)
   Genes: COBRAProtein147 [maker_Scaffold_945-augustus-gene-0.41] or COBRAProtein166 [maker_Scaffold_102-augustus-gene-0.32]

461. 3-hydroxypimeloyl-[acp]-methyl-ester hydro-lyase (HPACPLh)
   3-Hydroxypimeloyl-[acyl-carrier protein] methyl ester => H2O + Enoylpimeloyl-[acyl-carrier protein] methyl ester  (chloroplast)
   Genes: COBRAProtein232 [genemark_Scaffold_793-abinit-gene-0.10]

462. pimelyl-[acyl-carrier protein]-methyl-ester:NADP+ oxidoreductase (PACPOh)
   H+ + Nicotinamide adenine dinucleotide phosphate - reduced + Enoylpimeloyl-[acyl-carrier protein] methyl ester => Nicotinamide adenine dinucleotide phosphate + Pimeloyl-[acyl-carrier protein] methyl ester  (chloroplast)
   Genes: COBRAProtein242 [maker_Scaffold_224-augustus-gene-0.64]

463. pimeloyl-[acyl-carrier protein]-methyl-ester hydrolase (PACPHh)
   H2O + Pimeloyl-[acyl-carrier protein] methyl ester => Pimeloyl-[acyl-carrier protein] + Methanol  (chloroplast)

464. lipoic acid synthetase (octanoyl-ACP) (LIPOASh)
   2 S-Adenosyl-L-methionine + 2 Reduced ferredoxin + Octanoyl-ACP (n-C8:0ACP) + 2 Sulfur => 2 Oxidized ferredoxin + 2 L-Methionine + 2 5-Deoxyadenosine + Lipoyl-[acyl carrier protein]  (chloroplast)
   Genes: COBRAProtein813 [maker_Scaffold_526-snap-gene-0.53]

465. lipoyl(octanoyl) transferase (protein N6-octanoyltransferase) (LIPOTh)
   Lipoyl-[acyl carrier protein] + Apoprotein => acyl carrier protein + Protein N6-(lipoyl)lysine  (chloroplast)
   Genes: COBRAProtein814 [genemark_Scaffold_1280-abinit-gene-0.38]

466. lipoyl(octanoyl) transferase (protein N6-lipoyltransferase) (LIPOT2)
   Octanoyl-ACP (n-C8:0ACP) + Apoprotein => acyl carrier protein + Protein N6-(octanoyl)lysine  (chloroplast)
   Genes: COBRAProtein814 [genemark_Scaffold_1280-abinit-gene-0.38]

467. lipoic acid synthetase (protein N6-(octanoyl)lysine) (LIPOAS2)
   2 S-Adenosyl-L-methionine + 2 Reduced ferredoxin + 2 Sulfur + Protein N6-(octanoyl)lysine => 2 Oxidized ferredoxin + 2 L-Methionine + 2 5-Deoxyadenosine + Protein N6-(lipoyl)lysine  (chloroplast)
   Genes: COBRAProtein813 [maker_Scaffold_526-snap-gene-0.53]

468. isochorismate synthase (ICHORSh)
   chorismate <=> Isochorismate  (chloroplast)
   Genes: COBRAProtein82 [GL433836.1.246]

469. 2-Succinyl-5-enolpyruvyl-6-hydroxy-3-cyclohexene-1-carboxylate synthase (SEPHCHCSh)
   2-Oxoglutarate + H+ + Isochorismate => CO2 + 2-Succinyl-5-enolpyruvyl-6-hydroxy-3-cyclohexene-1-carboxylate  (chloroplast)
   Genes: COBRAProtein82 [GL433836.1.246]

470. 2-succinyl-6-hydroxy-2,4-cyclohexadiene-1-carboxylate synthase (SHCHCS3h)
   2-Succinyl-5-enolpyruvyl-6-hydroxy-3-cyclohexene-1-carboxylate => Pyruvate + (1R,6R)-2-Succinyl-6-hydroxy-2,4-cyclohexadiene-1-carboxylate  (chloroplast)
   Genes: COBRAProtein82 [GL433836.1.246]

471. 2-succinyl-6-hydroxy-2,4-cyclohexadiene-1-carboxylate synthase (SUCBZSh)
   (1R,6R)-2-Succinyl-6-hydroxy-2,4-cyclohexadiene-1-carboxylate => H2O + o-Succinylbenzoate  (chloroplast)
   Genes: COBRAProtein82 [GL433836.1.246]

472. o-succinylbenzoate-CoA ligase (SUCBZLh)
   ATP + Coenzyme A + o-Succinylbenzoate => AMP + H+ + Diphosphate + O-Succinylbenzoyl-CoA  (chloroplast)
   Genes: COBRAProtein815 [maker_Scaffold_89-snap-gene-0.168]

473. naphthoate synthase (NPHSh)
   O-Succinylbenzoyl-CoA => Coenzyme A + 1,4-Dihydroxy-2-naphthoate  (chloroplast)
   Genes: COBRAProtein276 [GL433858.1.123]

474. 1,4-dihydroxy-2-naphthoate octaprenyltransferase (DHNAOT4h)
   1,4-Dihydroxy-2-naphthoate + all-trans-Octaprenyl diphosphate => CO2 + Diphosphate + 2-Demethylmenaquinol 8  (chloroplast)
   Genes: COBRAProtein816 [maker_Scaffold_810-augustus-gene-0.28]

475. S-adenosylmethione:2-demthylmenaquinole methyltransferase (menaquinone 8) (AMMQLT8h)
   S-Adenosyl-L-methionine + 2-Demethylmenaquinol 8 => S-Adenosyl-L-homocysteine + H+ + Menaquinol 8  (chloroplast)
   Genes: COBRAProtein817 [maker_Scaffold_526-augustus-gene-0.52]

476. all-trans-nonaprenyl-diphosphate synthase (geranyl diphosphate) (NONDPSh)
   Geranyl diphosphate + 7 Isopentenyl diphosphate => 7 H+ + 7 Diphosphate + all-trans-Nonaprenyl diphosphate  (chloroplast)
   Genes: COBRAProtein818 [maker_Scaffold_685-augustus-gene-0.118]

477. octaprenyl pyrophosphate synthase (OCTDPSh)
   trans,trans-Farnesyl diphosphate + 5 Isopentenyl diphosphate => 5 H+ + 5 Diphosphate + all-trans-Octaprenyl diphosphate  (chloroplast)
   Genes: COBRAProtein818 [maker_Scaffold_685-augustus-gene-0.118] or COBRAProtein820 [maker_Scaffold_439-augustus-gene-0.170] or COBRAProtein133 [genemark_Scaffold_1696-abinit-gene-0.4]

478. hydroxybenzoate octaprenyltransferase (HBZOPTh)
   all-trans-Octaprenyl diphosphate + 4-Hydroxybenzoate => H+ + Diphosphate + 3-Octaprenyl-4-hydroxybenzoate  (chloroplast)
   Genes: COBRAProtein822 [maker_Scaffold_593-snap-gene-0.109]

479. octaprenyldihydroxybenzoate synthesis (OPDHBSh)
   O2 + 2 3-Octaprenyl-4-hydroxybenzoate => 2 3-Octaprenyl-4,5-dihydroxybenzoate  (chloroplast)

480. octaprenyldihydroxybenzoate methyltransferase (OPDHBMh)
   S-Adenosyl-L-methionine + 3-Octaprenyl-4,5-dihydroxybenzoate => S-Adenosyl-L-homocysteine + H+ + 3-Octaprenyl-4-hydroxy-5-methoxybenzoate  (chloroplast)
   Genes: COBRAProtein823 [genemark_Scaffold_1298-abinit-gene-0.10]

481. octaprenylhydroxymethoxybenzoate carboxy-lyase (OPDHMBCh)
   H+ + 3-Octaprenyl-4-hydroxy-5-methoxybenzoate => CO2 + 2-Octaprenyl-6-methoxyphenol  (chloroplast)

482. 2-octaprenyl-6-methoxyphenol hydroxylase (OMPHHXh)
   0.5 O2 + 2-Octaprenyl-6-methoxyphenol => 2-Octaprenyl-6-methoxy-1,4-benzoquinol  (chloroplast)
   Genes: COBRAProtein824 [maker_Scaffold_11-snap-gene-0.47]

483. 2-octaprenyl-6-methoxy-benzoquinol methylase (OMBZLMh)
   S-Adenosyl-L-methionine + 2-Octaprenyl-6-methoxy-1,4-benzoquinol => S-Adenosyl-L-homocysteine + H+ + 2-Octaprenyl-3-methyl-6-methoxy- 1,4-benzoquinol  (chloroplast)
   Genes: COBRAProtein825 [maker_Scaffold_1482-snap-gene-0.15]

484. 2-octaprenyl-3-methyl-6-methoxy-1,4-benzoquinol hydroxylase (OMMBLHXh)
   H+ + Nicotinamide adenine dinucleotide phosphate - reduced + O2 + 2-Octaprenyl-3-methyl-6-methoxy- 1,4-benzoquinol => H2O + Nicotinamide adenine dinucleotide phosphate + 2-Octaprenyl-3-methyl-5-hydroxy-6-methoxy-1,4-benzoquinol  (chloroplast)
   Genes: COBRAProtein826 [genemark_Scaffold_1790-abinit-gene-0.3]

485. 3-dimethylubiquinonol 3-methyltransferase (DMQMTh)
   S-Adenosyl-L-methionine + 2-Octaprenyl-3-methyl-5-hydroxy-6-methoxy-1,4-benzoquinol => S-Adenosyl-L-homocysteine + H+ + Ubiquinol-8  (chloroplast)
   Genes: COBRAProtein823 [genemark_Scaffold_1298-abinit-gene-0.10]

486. chorismate pyruvate lyase (CHRPLh)
   chorismate => Pyruvate + 4-Hydroxybenzoate  (chloroplast)
   Genes: COBRAProtein821 [maker_Scaffold_149-augustus-gene-0.134]

487. 9-cis-violaxanthin synthesis (CVIOXANS)
   Violaxanthin => 9-cis-violaxanthin  (cytoplasm)

488. 9-cis-violaxanthin dioxygenase (CVIOXAND)
   O2 + 9-cis-violaxanthin => Xanthoxin + C25-Epoxy-apo-aldehyde  (cytoplasm)
   Genes: COBRAProtein830 [maker_Scaffold_64-snap-gene-0.292]

489. xanthoxin dehydrogenase (XANXND)
   Nicotinamide adenine dinucleotide + Xanthoxin => H+ + Nicotinamide adenine dinucleotide - reduced + Abscisic aldehyde  (cytoplasm)
   Genes: COBRAProtein831 [genemark_Scaffold_1863-abinit-gene-0.6]

490. abscisic-aldehyde oxidase (ABSALDO)
   H2O + O2 + Abscisic aldehyde => H+ + Hydrogen peroxide + Abscisate  (cytoplasm)

491. 24-Methylenelophenol synthesis (MENLPHNLS)
   4alpha-Methylfecosterol => 24-Methylenelophenol  (cytoplasm)
   Genes: COBRAProtein123 [maker_Scaffold_459-snap-gene-0.192] or COBRAProtein122 [augustus_masked_Scaffold_234-abinit-gene-0.31]

492. 24-Methylenelophenol oxidase (MENLPHNLO)
   H2O + 24-Methylenelophenol => Episterol + Methanol  (cytoplasm)
   Genes: COBRAProtein117 [maker_Scaffold_76-augustus-gene-0.253] or COBRAProtein140 [maker_Scaffold_474-augustus-gene-0.106]

493. episterol oxidase (EPISTRLO)
   Nicotinamide adenine dinucleotide + Episterol => H+ + Nicotinamide adenine dinucleotide - reduced + 5-Dehydroepisterol  (cytoplasm)
   Genes: COBRAProtein140 [maker_Scaffold_474-augustus-gene-0.106]

494. 5-Dehydroepisterol reductase (DEPISTRLR)
   H+ + Nicotinamide adenine dinucleotide - reduced + 5-Dehydroepisterol => Nicotinamide adenine dinucleotide + 24-Methylenecholesterol  (cytoplasm)
   Genes: COBRAProtein118 [maker_Scaffold_1237-snap-gene-0.34]

495. Delta5-3-ketosteroid isomerase (D53KSI)
   Campesterol => Campest-4-en-3beta-ol  (cytoplasm)

496. 3-beta-hydroxysteroid dehydrogenase (BHSDH)
   Nicotinamide adenine dinucleotide + Campest-4-en-3beta-ol => H+ + Nicotinamide adenine dinucleotide - reduced + Campest-4-en-3-one  (cytoplasm)

497. 5alpha-campestan-3-one:NADP+ delta4-oxidoreductase (CAMPD4OR)
   H+ + Nicotinamide adenine dinucleotide phosphate - reduced + Campest-4-en-3-one => Nicotinamide adenine dinucleotide phosphate + 5alpha-Campestan-3-one  (cytoplasm)
   Genes: COBRAProtein703 [augustus_masked_Scaffold_255-abinit-gene-0.9]

498. campestanol synthesis (CAMPSTNLS)
   H+ + Nicotinamide adenine dinucleotide - reduced + 5alpha-Campestan-3-one => Nicotinamide adenine dinucleotide + Campestanol  (cytoplasm)

499. campestanol hydroxylase (CAMPSTNLH)
   H+ + Nicotinamide adenine dinucleotide phosphate - reduced + O2 + Campestanol => H2O + Nicotinamide adenine dinucleotide phosphate + 6alpha-Hydroxycampestanol  (cytoplasm)

500. 6alpha-hydroxycampestanol dehydrogenase (CAMP6AHDH)
   Nicotinamide adenine dinucleotide + 6alpha-Hydroxycampestanol => H+ + Nicotinamide adenine dinucleotide - reduced + 6-Oxocampestanol  (cytoplasm)

501. 6-oxocampestanol,NADPH:brassinosteroid C22alpha-hydroxylase (CAMP6OH)
   H+ + Nicotinamide adenine dinucleotide phosphate - reduced + O2 + 6-Oxocampestanol => H2O + Nicotinamide adenine dinucleotide phosphate + Cathasterone  (cytoplasm)
   Genes: COBRAProtein832 [maker_Scaffold_1130-augustus-gene-0.26]

502. cathasterone:brassinosteroid C23alpha-hydroxylase (CATHSTRNH)
   H+ + Nicotinamide adenine dinucleotide phosphate - reduced + O2 + Cathasterone => H2O + Nicotinamide adenine dinucleotide phosphate + Teasterone  (cytoplasm)
   Genes: COBRAProtein833 [maker_Scaffold_830-augustus-gene-0.41]

503. teasterone:brassinosteroid C3-oxidoreductase (TEASTRNOR)
   Nicotinamide adenine dinucleotide + Teasterone => H+ + Nicotinamide adenine dinucleotide - reduced + 3-Dehydroteasterone  (cytoplasm)
   Genes: COBRAProtein196 [maker_Scaffold_648-augustus-gene-0.90] or COBRAProtein195 [augustus_masked_Scaffold_777-abinit-gene-0.7]

504. linoleate 13S-lipoxygenase (LNLNCALO)
   alpha-Linolenic acid, C18:3, n-3 + O2 => (9Z,11E,15Z)-(13S)-Hydroperoxyoctadeca-9,11,15-trienoate  (cytoplasm)
   Genes: COBRAProtein424 [GL433835.1.92]

505. (9Z,11E,15Z)-(13S)-hydroperoxyoctadeca-9,11,15-trienoate 12,13-hydro-lyase (HPOTHL)
   (9Z,11E,15Z)-(13S)-Hydroperoxyoctadeca-9,11,15-trienoate => H2O + (9Z,15Z)-(13S)-12,13-Epoxyoctadeca-9,11,15-trienoate  (cytoplasm)
   Genes: COBRAProtein139 [maker_Scaffold_1389-augustus-gene-0.53]

506. (9Z)-(13S)-12,13-Epoxyoctadeca-9,11,15-trienoate isomerase (EOTREI)
   (9Z,15Z)-(13S)-12,13-Epoxyoctadeca-9,11,15-trienoate => (15Z)-12-Oxophyto-10,15-dienoate  (cytoplasm)

507. 12-oxophytodienoic acid reductase (OPDAR)
   H+ + Nicotinamide adenine dinucleotide phosphate - reduced + (15Z)-12-Oxophyto-10,15-dienoate => Nicotinamide adenine dinucleotide phosphate + 8-[(1R,2R)-3-Oxo-2-{(Z)-pent-2-enyl}cyclopentyl]octanoate  (cytoplasm)
   Genes: COBRAProtein840 [maker_Scaffold_17-augustus-gene-0.42]

508. OPC-8:0 CoA ligase (OPC8COAL)
   ATP + Coenzyme A + 8-[(1R,2R)-3-Oxo-2-{(Z)-pent-2-enyl}cyclopentyl]octanoate => AMP + Diphosphate + OPC8-CoA  (cytoplasm)
   Genes: COBRAProtein841 [maker_Scaffold_198-augustus-gene-0.150]

509. OPC-8:0 CoA:oxygen 2-oxidoreductase (OPC8COAOR)
   Flavin adenine dinucleotide oxidized + OPC8-CoA => Flavin adenine dinucleotide reduced + trans-2-Enoyl-OPC8-CoA  (cytoplasm)
   Genes: COBRAProtein111 [maker_Scaffold_149-augustus-gene-0.129] or COBRAProtein842 [genemark_Scaffold_2362-abinit-gene-0.3] or COBRAProtein251 [genemark_Scaffold_97-abinit-gene-0.20] or COBRAProtein253 [maker_Scaffold_58-augustus-gene-0.54] or COBRAProtein252 [maker_Scaffold_245-augustus-gene-0.27] or COBRAProtein250 [genemark_Scaffold_1220-abinit-gene-0.13]

510. trans-2-enoyl-OPC-8:0 CoA hydratase (OPC8COAT2EH)
   H2O + trans-2-Enoyl-OPC8-CoA => 3-Hydroxy-OPC8-CoA  (cytoplasm)
   Genes: COBRAProtein161 [maker_Scaffold_1108-snap-gene-0.33]

511. 3-hydroxy-OPC-8:0 CoA dehydrogenase (OPC8COA3HDH)
   Nicotinamide adenine dinucleotide + 3-Hydroxy-OPC8-CoA => H+ + Nicotinamide adenine dinucleotide - reduced + 3-Oxo-OPC8-CoA  (cytoplasm)
   Genes: COBRAProtein161 [maker_Scaffold_1108-snap-gene-0.33]

512. OPC-6:0 CoA:acetyl-CoA acyltransferase (OPC6COAAT)
   Coenzyme A + 3-Oxo-OPC8-CoA => Acetyl-CoA + OPC6-CoA  (cytoplasm)
   Genes: COBRAProtein246 [maker_Scaffold_53-snap-gene-0.110]

513. OPC-6:0 CoA:oxygen 2-oxidoreductase (OPC6COAOR)
   Flavin adenine dinucleotide oxidized + OPC6-CoA => Flavin adenine dinucleotide reduced + trans-2-Enoyl-OPC6-CoA  (cytoplasm)
   Genes: COBRAProtein111 [maker_Scaffold_149-augustus-gene-0.129] or COBRAProtein842 [genemark_Scaffold_2362-abinit-gene-0.3] or COBRAProtein251 [genemark_Scaffold_97-abinit-gene-0.20] or COBRAProtein253 [maker_Scaffold_58-augustus-gene-0.54] or COBRAProtein252 [maker_Scaffold_245-augustus-gene-0.27] or COBRAProtein250 [genemark_Scaffold_1220-abinit-gene-0.13]

514. trans-2-enoyl-OPC-6:0 CoA hydratase (OPC6COAT2EH)
   H2O + trans-2-Enoyl-OPC6-CoA => 3-Hydroxy-OPC6-CoA  (cytoplasm)
   Genes: COBRAProtein161 [maker_Scaffold_1108-snap-gene-0.33]

515. 3-hydroxy-OPC-6:0 CoA dehydrogenase (OPC6COA3HDH)
   Nicotinamide adenine dinucleotide + 3-Hydroxy-OPC6-CoA => H+ + Nicotinamide adenine dinucleotide - reduced + 3-Oxo-OPC6-CoA  (cytoplasm)
   Genes: COBRAProtein161 [maker_Scaffold_1108-snap-gene-0.33]

516. OPC-4:0 CoA:acetyl-CoA acyltransferase (OPC4COAAT)
   Coenzyme A + 3-Oxo-OPC6-CoA => Acetyl-CoA + OPC4-CoA  (cytoplasm)
   Genes: COBRAProtein246 [maker_Scaffold_53-snap-gene-0.110]

517. OPC-4:0 CoA:oxygen 2-oxidoreductase (OPC4COAOR)
   Flavin adenine dinucleotide oxidized + OPC4-CoA => Flavin adenine dinucleotide reduced + trans-2-Enoyl-OPC4-CoA  (cytoplasm)
   Genes: COBRAProtein111 [maker_Scaffold_149-augustus-gene-0.129] or COBRAProtein842 [genemark_Scaffold_2362-abinit-gene-0.3] or COBRAProtein251 [genemark_Scaffold_97-abinit-gene-0.20] or COBRAProtein253 [maker_Scaffold_58-augustus-gene-0.54] or COBRAProtein252 [maker_Scaffold_245-augustus-gene-0.27] or COBRAProtein250 [genemark_Scaffold_1220-abinit-gene-0.13]

518. trans-2-enoyl-OPC-4:0 CoA hydratase (OPC4COAT2EH)
   H2O + trans-2-Enoyl-OPC4-CoA => 3-Hydroxy-OPC4-CoA  (cytoplasm)
   Genes: COBRAProtein161 [maker_Scaffold_1108-snap-gene-0.33]

519. 3-hydroxy-OPC-4:0 CoA dehydrogenase (OPC4COA3HDH)
   Nicotinamide adenine dinucleotide + 3-Hydroxy-OPC4-CoA => H+ + Nicotinamide adenine dinucleotide - reduced + 3-Oxo-OPC4-CoA  (cytoplasm)
   Genes: COBRAProtein161 [maker_Scaffold_1108-snap-gene-0.33]

520. (+)-7-isojasmonic acid CoA:acetyl-CoA acyltransferase (IJASA7COAAT)
   Coenzyme A + 3-Oxo-OPC4-CoA => Acetyl-CoA + (+)-7-Isojasmonic acid CoA  (cytoplasm)
   Genes: COBRAProtein246 [maker_Scaffold_53-snap-gene-0.110]

521. (+)-7-isojasmonic acid synthesis (IJASA7S)
   H2O + (+)-7-Isojasmonic acid CoA => Coenzyme A + (+)-7-Isojasmonic acid  (cytoplasm)

522. (-)-Jasmonic acid isomerase (JASAI)
   (+)-7-Isojasmonic acid => (-)-Jasmonic acid  (cytoplasm)

523. trans-4-Hydroxy-L-proline:NADP+ 5-oxidoreductase (HPROCv)
   trans-4-Hydroxy-L-proline (protein-linked) + Nicotinamide adenine dinucleotide phosphate => 2 H+ + Nicotinamide adenine dinucleotide phosphate - reduced + 1-pyrroline-5-carboxylate  (cytoplasm)
   Genes: COBRAProtein106 [maker_Scaffold_609-augustus-gene-0.65]

524. L 1 pyrroline 3 hydroxy 5 carboxylate dehydrogenase (PHCDCv)
   2 H2O + Nicotinamide adenine dinucleotide + 1-pyrroline-5-carboxylate => H+ + Nicotinamide adenine dinucleotide - reduced + L-erythro-4-Hydroxyglutamate  (cytoplasm)
   Genes: COBRAProtein785 [maker_Scaffold_1946-augustus-gene-0.22]

525. L 1 pyrroline 3 hydroxy 5 carboxylate dehydrogenase (PHCDbCv)
   2 H2O + Nicotinamide adenine dinucleotide phosphate + 1-pyrroline-5-carboxylate => H+ + Nicotinamide adenine dinucleotide phosphate - reduced + L-erythro-4-Hydroxyglutamate  (cytoplasm)
   Genes: COBRAProtein785 [maker_Scaffold_1946-augustus-gene-0.22]

526. L 1 Pyrroline 3 hydroxy 5 carboxylate spontaneous conversion to L 4 Hydroxyglutamate semialdehyde (PHCHGSCv)
   H+ + H2O + 1-pyrroline-5-carboxylate => L-4-Hydroxyglutamate semialdehyde  (cytoplasm)

527. L 4 hydroxyglutamate semialdehyde dehydrogenase (4HGLSDCv)
   H2O + Nicotinamide adenine dinucleotide + L-4-Hydroxyglutamate semialdehyde => 2 H+ + Nicotinamide adenine dinucleotide - reduced + L-erythro-4-Hydroxyglutamate  (cytoplasm)
   Genes: COBRAProtein843 [maker_Scaffold_807-snap-gene-0.107]

528. trans-4-Hydroxy-L-proline:NADP+ 5-oxidoreductase (HPRObCv)
   trans-4-Hydroxy-L-proline (protein-linked) + Nicotinamide adenine dinucleotide => 2 H+ + Nicotinamide adenine dinucleotide - reduced + 1-pyrroline-5-carboxylate  (cytoplasm)
   Genes: COBRAProtein106 [maker_Scaffold_609-augustus-gene-0.65]

529. ferrocytochrome c recycle, chloroplast (CY_focytc(h))
   2 Ferricytochrome c + Nicotinamide adenine dinucleotide - reduced <=> 2 Ferrocytochrome c + H+ + Nicotinamide adenine dinucleotide  (chloroplast)

530. nitrite reductase (NO-forming) (NITR(NO))
   Ferrocytochrome c + 2 H+ + Nitrite => Ferricytochrome c + H2O + Nitric oxide  (chloroplast)

531. malate dehydrogenase (NADP+) (MDH(nadp)hi)
   H+ + Nicotinamide adenine dinucleotide phosphate - reduced + Oxaloacetate => L-Malate + Nicotinamide adenine dinucleotide phosphate  (chloroplast)
   Genes: COBRAProtein181 [maker_Scaffold_1358-augustus-gene-0.13]

532. malate dehydrogenase, chloroplast (NADP) (mdh(nadp)Cv)
   L-Malate + Nicotinamide adenine dinucleotide phosphate => H+ + Nicotinamide adenine dinucleotide phosphate - reduced + Oxaloacetate  (chloroplast)
   Genes: COBRAProtein181 [maker_Scaffold_1358-augustus-gene-0.13]

533. glutamate synthase (ferrodoxin dependent) (GLUS(ferr))
   2-Oxoglutarate + 2 Reduced ferredoxin + L-Glutamine + 2 H+ => 2 Oxidized ferredoxin + 2 L-Glutamate  (chloroplast)

534. glutamate dehydrogenase [NAD(P)+] (GDH(nadp))
   L-Glutamate + H2O + Nicotinamide adenine dinucleotide phosphate => 2-Oxoglutarate + H+ + Nicotinamide adenine dinucleotide phosphate - reduced + Ammonium  (chloroplast)
   Genes: COBRAProtein293 [maker_Scaffold_102-augustus-gene-0.30]

535. glutamate synthase (NADPH) (GLUS(nadph))
   2-Oxoglutarate + L-Glutamine + H+ + Nicotinamide adenine dinucleotide phosphate - reduced => 2 L-Glutamate + Nicotinamide adenine dinucleotide phosphate  (chloroplast)
   Genes: COBRAProtein486 [XM_002505480.1.2]

536. branched-chain-amino-acid transaminase, glutamate forming, chloroplast (BCTA(glu)h)
   2-Oxoglutarate + L-Leucine <=> 4-Methyl-2-oxopentanoate + L-Glutamate  (chloroplast)
   Genes: COBRAProtein531 [maker_Scaffold_1306-snap-gene-0.47]

537. branched-chain-amino-acid transaminase, valine forming, chloroplast (BCTA(val)h)
   2-Oxoglutarate + L-Valine => 3-Methyl-2-oxobutanoate + L-Glutamate  (chloroplast)
   Genes: COBRAProtein531 [maker_Scaffold_1306-snap-gene-0.47]

538. dihydrolipoamide dehydrogenase (E3), mitochondrial (PDHe3mr)
   Dihydrolipoamide + Nicotinamide adenine dinucleotide <=> H+ + Lipoamide + Nicotinamide adenine dinucleotide - reduced  (mitochondrion)
   Genes: COBRAProtein343 [maker_Scaffold_1889-snap-gene-0.22]

539. 3-methyl-2-oxobutanoate dehydrogenase, 2-Methyl-1-hydroxybutyl-ThPP transforming (MOD(2mbdhl))
   2-Methyl-1-hydroxybutyl-ThPP + Lipoamide => S-(2-Methylbutanoyl)-dihydrolipoamide + Thiamine diphosphate  (mitochondrion)
   Genes: COBRAProtein767 [genemark_Scaffold_179-abinit-gene-0.24] and COBRAProtein768 [maker_Scaffold_814-augustus-gene-0.25]

540. dihydrolipoyllysine-residue (2-methylpropanoyl)transferase, 2-Methylbutanoyl-CoA forming (DHRT(2mbcoa))
   S-(2-Methylbutanoyl)-dihydrolipoamide + Coenzyme A => (S)-2-Methylbutanoyl-CoA + Dihydrolipoamide  (mitochondrion)
   Genes: COBRAProtein383 [maker_Scaffold_635-augustus-gene-0.162]

541. 2-methylacyl-coa dehydrogenase, trans-2-Methylbut-2-enoyl-CoA forming (MCDH(2mb2coa))
   (S)-2-Methylbutanoyl-CoA + Flavin adenine dinucleotide oxidized => trans-2-Methylbut-2-enoyl-CoA + Flavin adenine dinucleotide reduced  (mitochondrion)
   Genes: COBRAProtein159 [genemark_Scaffold_888-abinit-gene-0.47]

542. enoyl-coa hydratase, 3-Hydroxy-2-methylbutyryl-CoA forming (ECH(3hmbcoa))
   trans-2-Methylbut-2-enoyl-CoA + H2O => (S)-3-Hydroxy-2-methylbutyryl-CoA  (mitochondrion)
   Genes: COBRAProtein163 [maker_Scaffold_23-augustus-gene-0.68]

543. (2S,3S)-3-hydroxy-2-methylbutanoyl-CoA:NAD+ oxidoreductase (HMNOS)
   (S)-3-Hydroxy-2-methylbutyryl-CoA + Nicotinamide adenine dinucleotide <=> 2-Methyl-3-acetoacetyl-CoA + H+ + Nicotinamide adenine dinucleotide - reduced  (mitochondrion)
   Genes: COBRAProtein161 [maker_Scaffold_1108-snap-gene-0.33] or COBRAProtein162 [maker_Scaffold_90-augustus-gene-0.15]

544. Acetyl-CoA C-acyltransferase (ACCAT)
   2-Methyl-3-acetoacetyl-CoA + Coenzyme A => Acetyl-CoA + Propanoyl-CoA  (mitochondrion)
   Genes: COBRAProtein246 [maker_Scaffold_53-snap-gene-0.110]

545. Propionyl-CoA carboxylase (pcoacCv)
   ATP + Bicarbonate + Propanoyl-CoA => ADP + Phosphate + (S)-Methylmalonyl-CoA  (mitochondrion)
   Genes: COBRAProtein793 [maker_Scaffold_1424-snap-gene-0.42] and COBRAProtein236 [maker_Scaffold_756-augustus-gene-0.65]

546. 3-methyl-2-oxobutanoate dehydrogenase, 3-Methyl-2-oxopentanoate transforming (MOD(3mop))
   (S)-3-Methyl-2-oxopentanoate + H+ + Thiamine diphosphate => 2-Methyl-1-hydroxybutyl-ThPP + CO2  (mitochondrion)
   Genes: COBRAProtein767 [genemark_Scaffold_179-abinit-gene-0.24] and COBRAProtein768 [maker_Scaffold_814-augustus-gene-0.25]

547. 3-methyl-2-oxobutanoate dehydrogenase, 4-Methyl-2-oxopentanoate transforming (MOD(4mop))
   4-Methyl-2-oxopentanoate + H+ + Thiamine diphosphate => 3-Methyl-1-hydroxybutyl-ThPP + CO2  (mitochondrion)
   Genes: COBRAProtein767 [genemark_Scaffold_179-abinit-gene-0.24] and COBRAProtein768 [maker_Scaffold_814-augustus-gene-0.25]

548. 3-methyl-2-oxobutanoate dehydrogenase, 3-Methyl-1-hydroxybutyl-ThPP transforming (MOD(3mhtpp))
   3-Methyl-1-hydroxybutyl-ThPP + Lipoamide => S-(3-Methylbutanoyl)-dihydrolipoamide + Thiamine diphosphate  (mitochondrion)
   Genes: COBRAProtein767 [genemark_Scaffold_179-abinit-gene-0.24] and COBRAProtein768 [maker_Scaffold_814-augustus-gene-0.25]

549. dihydrolipoyllysine-residue (2-methylpropanoyl)transferase, Isovaleryl-CoA forming (DHRT(ivcoa))
   S-(3-Methylbutanoyl)-dihydrolipoamide + Coenzyme A => Dihydrolipoamide + Isovaleryl-CoA  (mitochondrion)
   Genes: COBRAProtein383 [maker_Scaffold_635-augustus-gene-0.162]